Biosynthesis of secondary metabolites - Caenibius sp. WL (part 1 of 2)
KEGG pathway caen01110
Organism: Caenibius sp. WL (Prokaryotes > Bacteria > Alphaproteobacteria > Caenibius)
The steps and any description are KEGG's general ones. This genome's genes are matched to them by orthology.
Only part of this genome's gene assignments is listed here.
Class: Pathway map

[Valine/isoleucine biosynthesis, pyruvate => valine / 2-oxobutanoate => isoleucine (module M00019, complete in this genome)]
1. Pyruvate <=> (S)-2-Acetolactate. (S)-2-Acetolactate + CO2 <=> 2 Pyruvate (R00226, EC 2.2.1.6). Catalysed by acetolactate synthase I/II/III large subunit: K5X80_06995, K5X80_10910; acetolactate synthase I/III small subunit: ilvN (K5X80_10915).
2. (S)-2-Acetolactate <=> 3-Hydroxy-3-methyl-2-oxobutanoic acid (R05071, EC 1.1.1.86). Catalysed by ketol-acid reductoisomerase: ilvC (K5X80_10920).
3. 3-Hydroxy-3-methyl-2-oxobutanoic acid <=> (R)-2,3-Dihydroxy-3-methylbutanoate. (R)-2,3-Dihydroxy-3-methylbutanoate + NADP+ <=> 3-Hydroxy-3-methyl-2-oxobutanoic acid + NADPH + H+ (R04440, EC 1.1.1.86). Catalysed by ketol-acid reductoisomerase: ilvC.
- Alternative to steps 2-3: (S)-2-Acetolactate => (R)-2,3-Dihydroxy-3-methylbutanoate. (R)-2,3-Dihydroxy-3-methylbutanoate + NADP+ <=> (S)-2-Acetolactate + NADPH + H+ (R04439, EC 1.1.1.86). Catalysed by ketol-acid reductoisomerase: ilvC.
4. (R)-2,3-Dihydroxy-3-methylbutanoate <=> 3-Methyl-2-oxobutanoic acid. (R)-2,3-Dihydroxy-3-methylbutanoate <=> 3-Methyl-2-oxobutanoic acid + H2O (R04441, EC 4.2.1.9). Catalysed by dihydroxy-acid dehydratase: ilvD (K5X80_09490).
5. 3-Methyl-2-oxobutanoic acid <=> L-Valine. L-Valine + 2-Oxoglutarate <=> 3-Methyl-2-oxobutanoic acid + L-Glutamate (R01214, EC 2.6.1.42). Catalysed by branched-chain amino acid aminotransferase: K5X80_08035.
6. New starting compound: 2-Oxobutanoate <=> (S)-2-Aceto-2-hydroxybutanoate. Pyruvate + 2-Oxobutanoate <=> (S)-2-Aceto-2-hydroxybutanoate + CO2 (R08648, EC 2.2.1.6). Catalysed by acetolactate synthase I/II/III large subunit: K5X80_06995, K5X80_10910; acetolactate synthase I/III small subunit: ilvN.
7. (S)-2-Aceto-2-hydroxybutanoate <=> (R)-3-Hydroxy-3-methyl-2-oxopentanoate (R05069, EC 1.1.1.86). Catalysed by ketol-acid reductoisomerase: ilvC.
8. (R)-3-Hydroxy-3-methyl-2-oxopentanoate <=> (R)-2,3-Dihydroxy-3-methylpentanoate. (R)-2,3-Dihydroxy-3-methylpentanoate + NADP+ <=> (R)-3-Hydroxy-3-methyl-2-oxopentanoate + NADPH + H+ (R05068, EC 1.1.1.86). Catalysed by ketol-acid reductoisomerase: ilvC.
9. (R)-2,3-Dihydroxy-3-methylpentanoate <=> (S)-3-Methyl-2-oxopentanoic acid. (R)-2,3-Dihydroxy-3-methylpentanoate <=> (S)-3-Methyl-2-oxopentanoic acid + H2O (R05070, EC 4.2.1.9). Catalysed by dihydroxy-acid dehydratase: ilvD.
10. (S)-3-Methyl-2-oxopentanoic acid <=> L-Isoleucine. L-Isoleucine + 2-Oxoglutarate <=> (S)-3-Methyl-2-oxopentanoic acid + L-Glutamate (R02199, EC 2.6.1.42). Catalysed by branched-chain amino acid aminotransferase: K5X80_08035.

[Histidine biosynthesis, PRPP => histidine (module M00026, complete in this genome)]
1. 5-Phospho-alpha-D-ribose 1-diphosphate <=> 1-(5-Phospho-D-ribosyl)-ATP. 1-(5-Phospho-D-ribosyl)-ATP + Diphosphate <=> ATP + 5-Phospho-alpha-D-ribose 1-diphosphate (R01071, EC 2.4.2.17). Catalysed by ATP phosphoribosyltransferase: hisG (K5X80_07360).
2. 1-(5-Phospho-D-ribosyl)-ATP <=> Phosphoribosyl-AMP. 1-(5-Phospho-D-ribosyl)-ATP + H2O <=> Phosphoribosyl-AMP + Diphosphate (R04035, EC 3.6.1.31). Catalysed by phosphoribosyl-ATP pyrophosphohydrolase: K5X80_03650.
3. Phosphoribosyl-AMP <=> 5-(5-Phospho-D-ribosylaminoformimino)-1-(5-phosphoribosyl)-imidazole-4-carboxamide. Phosphoribosyl-AMP + H2O <=> 5-(5-Phospho-D-ribosylaminoformimino)-1-(5-phosphoribosyl)-imidazole-4-carboxamide (R04037, EC 3.5.4.19). Catalysed by phosphoribosyl-AMP cyclohydrolase: hisI (K5X80_10510).
4. 5-(5-Phospho-D-ribosylaminoformimino)-1-(5-phosphoribosyl)-imidazole-4-carboxamide <=> N-(5'-Phospho-D-1'-ribulosylformimino)-5-amino-1-(5''-phospho-D-ribosyl)-4-imidazolecarboxamide (R04640, EC 5.3.1.16). Catalysed by phosphoribosylformimino-5-aminoimidazole carboxamide ribotide isomerase: hisA (K5X80_03640).
5. N-(5'-Phospho-D-1'-ribulosylformimino)-5-amino-1-(5''-phospho-D-ribosyl)-4-imidazolecarboxamide <=> D-erythro-1-(Imidazol-4-yl)glycerol 3-phosphate. N-(5'-Phospho-D-1'-ribulosylformimino)-5-amino-1-(5''-phospho-D-ribosyl)-4-imidazolecarboxamide + L-Glutamine <=> D-erythro-1-(Imidazol-4-yl)glycerol 3-phosphate + 1-(5'-Phosphoribosyl)-5-amino-4-imidazolecarboxamide + L-Glutamate (R04558, EC 4.3.2.10). Catalysed by imidazole glycerol-phosphate synthase subunit HisF: hisF (K5X80_03645); imidazole glycerol-phosphate synthase subunit HisH: hisH (K5X80_03635).
6. D-erythro-1-(Imidazol-4-yl)glycerol 3-phosphate <=> 3-(Imidazol-4-yl)-2-oxopropyl phosphate. D-erythro-1-(Imidazol-4-yl)glycerol 3-phosphate <=> 3-(Imidazol-4-yl)-2-oxopropyl phosphate + H2O (R03457, EC 4.2.1.19). Catalysed by imidazoleglycerol-phosphate dehydratase: hisB (K5X80_03630).
7. 3-(Imidazol-4-yl)-2-oxopropyl phosphate <=> L-Histidinol phosphate. L-Histidinol phosphate + 2-Oxoglutarate <=> 3-(Imidazol-4-yl)-2-oxopropyl phosphate + L-Glutamate (R03243, EC 2.6.1.9). Catalysed by histidinol-phosphate aminotransferase: hisC (K5X80_04880).
8. L-Histidinol phosphate <=> L-Histidinol. L-Histidinol phosphate + H2O <=> L-Histidinol + Orthophosphate (R03013, EC 3.1.3.15). Catalysed by histidinol-phosphatase: K5X80_01780.
9. L-Histidinol <=> L-Histidinal. L-Histidinol + NAD+ <=> L-Histidinal + NADH + H+ (R03012, EC 1.1.1.23). Catalysed by histidinol dehydrogenase: hisD (K5X80_07355).
10. L-Histidinal <=> L-Histidine. L-Histidinal + H2O + NAD+ <=> L-Histidine + NADH + H+ (R01163, EC 1.1.1.23). Catalysed by histidinol dehydrogenase: hisD.

[Shikimate pathway, phosphoenolpyruvate + erythrose-4P => chorismate (module M00022, complete in this genome)]
1. Phosphoenolpyruvate + D-Erythrose 4-phosphate <=> 2-Dehydro-3-deoxy-D-arabino-heptonate 7-phosphate. Phosphoenolpyruvate + D-Erythrose 4-phosphate + H2O <=> 2-Dehydro-3-deoxy-D-arabino-heptonate 7-phosphate + Orthophosphate (R01826, EC 2.5.1.54). Catalysed by 3-deoxy-7-phosphoheptulonate synthase: K5X80_08000.
2. 2-Dehydro-3-deoxy-D-arabino-heptonate 7-phosphate <=> 3-Dehydroquinate. 2-Dehydro-3-deoxy-D-arabino-heptonate 7-phosphate <=> 3-Dehydroquinate + Orthophosphate (R03083, EC 4.2.3.4). Catalysed by 3-dehydroquinate synthase: aroB (K5X80_11420).
3. 3-Dehydroquinate <=> 3-Dehydroshikimate. 3-Dehydroquinate <=> 3-Dehydroshikimate + H2O (R03084, EC 4.2.1.10). Catalysed by 3-dehydroquinate dehydratase II: aroQ (K5X80_11930).
4. 3-Dehydroshikimate <=> Shikimate. Shikimate + NADP+ <=> 3-Dehydroshikimate + NADPH + H+ (R02413, EC 1.1.1.25). Catalysed by shikimate dehydrogenase: aroE (K5X80_02320).
5. Shikimate <=> Shikimate 3-phosphate. ATP + Shikimate <=> ADP + Shikimate 3-phosphate (R02412, EC 2.7.1.71). Catalysed by shikimate kinase: K5X80_11415.
6. Shikimate 3-phosphate <=> 5-O-(1-Carboxyvinyl)-3-phosphoshikimate. Phosphoenolpyruvate + Shikimate 3-phosphate <=> Orthophosphate + 5-O-(1-Carboxyvinyl)-3-phosphoshikimate (R03460, EC 2.5.1.19). Catalysed by 3-phosphoshikimate 1-carboxyvinyltransferase: aroA (K5X80_09140).
7. 5-O-(1-Carboxyvinyl)-3-phosphoshikimate <=> Chorismate. 5-O-(1-Carboxyvinyl)-3-phosphoshikimate <=> Chorismate + Orthophosphate (R01714, EC 4.2.3.5). Catalysed by chorismate synthase: aroC (K5X80_16620).

[Tryptophan biosynthesis, chorismate => tryptophan (module M00023, complete in this genome)]
1. Chorismate <=> Anthranilate. Chorismate + Ammonia <=> Anthranilate + Pyruvate + H2O (R00985, EC 4.1.3.27). Catalysed by anthranilate synthase component I: K5X80_09835; anthranilate synthase component II: K5X80_09825. Alternatively: Chorismate + L-Glutamine <=> Anthranilate + Pyruvate + L-Glutamate (R00986, EC 4.1.3.27). Catalysed by anthranilate synthase component I: K5X80_09835; anthranilate synthase component II: K5X80_09825.
2. Anthranilate <=> N-(5-Phospho-D-ribosyl)anthranilate. N-(5-Phospho-D-ribosyl)anthranilate + Diphosphate <=> Anthranilate + 5-Phospho-alpha-D-ribose 1-diphosphate (R01073, EC 2.4.2.18). Catalysed by anthranilate phosphoribosyltransferase: trpD (K5X80_09820).
3. N-(5-Phospho-D-ribosyl)anthranilate <=> 1-(2-Carboxyphenylamino)-1-deoxy-D-ribulose 5-phosphate (R03509, EC 5.3.1.24). Catalysed by phosphoribosylanthranilate isomerase: K5X80_09020.
4. 1-(2-Carboxyphenylamino)-1-deoxy-D-ribulose 5-phosphate <=> Indoleglycerol phosphate. 1-(2-Carboxyphenylamino)-1-deoxy-D-ribulose 5-phosphate <=> Indoleglycerol phosphate + CO2 + H2O (R03508, EC 4.1.1.48). Catalysed by indole-3-glycerol phosphate synthase: trpC (K5X80_09815).
5. Indoleglycerol phosphate <=> L-Tryptophan. L-Serine + Indoleglycerol phosphate <=> L-Tryptophan + D-Glyceraldehyde 3-phosphate + H2O (R02722, EC 4.2.1.20). Catalysed by tryptophan synthase alpha chain: trpA (K5X80_09005); tryptophan synthase beta chain: trpB (K5X80_09010).

[Glyoxylate cycle (module M00012, complete in this genome)]
1. Acetyl-CoA + Oxaloacetate <=> Citrate. Citrate + CoA <=> Acetyl-CoA + H2O + Oxaloacetate (R00351, EC 2.3.3.1). Catalysed by citrate synthase: K5X80_09790.
2. Citrate <=> cis-Aconitate. Citrate <=> cis-Aconitate + H2O (R01325, EC 4.2.1.3). Catalysed by aconitate hydratase: acnA (K5X80_16590).
3. cis-Aconitate <=> Isocitrate. Isocitrate <=> cis-Aconitate + H2O (R01900, EC 4.2.1.3). Catalysed by aconitate hydratase: acnA.
4. Isocitrate <=> Glyoxylate. Isocitrate <=> Succinate + Glyoxylate (R00479, EC 4.1.3.1). Catalysed by isocitrate/methylisocitrate lyase: K5X80_00970.
5. Acetyl-CoA + Glyoxylate <=> (S)-Malate. (S)-Malate + CoA <=> Acetyl-CoA + H2O + Glyoxylate (R00472, EC 2.3.3.9). Catalysed by malate synthase: K5X80_13160.
6. (S)-Malate <=> Oxaloacetate. (S)-Malate + NAD+ <=> Oxaloacetate + NADH + H+ (R00342, EC 1.1.1.37). Catalysed by malate dehydrogenase: mdh (K5X80_08315).

[Threonine biosynthesis, aspartate => homoserine => threonine (module M00018, complete in this genome)]
1. L-Aspartate <=> 4-Phospho-L-aspartate. ATP + L-Aspartate <=> ADP + 4-Phospho-L-aspartate (R00480, EC 2.7.2.4). Catalysed by aspartate kinase: K5X80_06320.
2. 4-Phospho-L-aspartate <=> L-Aspartate 4-semialdehyde. L-Aspartate 4-semialdehyde + Orthophosphate + NADP+ <=> 4-Phospho-L-aspartate + NADPH + H+ (R02291, EC 1.2.1.11). Catalysed by aspartate-semialdehyde dehydrogenase: K5X80_09195.
3. L-Aspartate 4-semialdehyde <=> L-Homoserine. L-Homoserine + NAD+ <=> L-Aspartate 4-semialdehyde + NADH + H+ (R01773, EC 1.1.1.3). Catalysed by homoserine dehydrogenase: K5X80_01795. Alternatively: L-Homoserine + NADP+ <=> L-Aspartate 4-semialdehyde + NADPH + H+ (R01775, EC 1.1.1.3). Catalysed by homoserine dehydrogenase: K5X80_01795.
4. L-Homoserine <=> O-Phospho-L-homoserine. ATP + L-Homoserine <=> ADP + O-Phospho-L-homoserine (R01771, EC 2.7.1.39). Catalysed by homoserine kinase type II: thrB (K5X80_15350).
5. O-Phospho-L-homoserine <=> L-Threonine. O-Phospho-L-homoserine + H2O <=> L-Threonine + Orthophosphate (R01466, EC 4.2.3.1). Catalysed by threonine synthase: thrC (K5X80_12110).

[Lycopene biosynthesis, geranylgeranyl-PP => lycopene (module M00097, complete in this genome)]
1. Geranylgeranyl diphosphate <=> Prephytoene diphosphate. 2 Geranylgeranyl diphosphate <=> Diphosphate + Prephytoene diphosphate (R02065, EC 2.5.1.32). Catalysed by 15-cis-phytoene synthase: K5X80_13440.
2. Prephytoene diphosphate <=> 15-cis-Phytoene. Prephytoene diphosphate <=> Diphosphate + 15-cis-Phytoene (R04218, EC 2.5.1.32). Catalysed by 15-cis-phytoene synthase: K5X80_13440.
3. 15-cis-Phytoene <=> 15,9'-dicis-Phytofluene. Reaction R09653.
4. 15,9'-dicis-Phytofluene <=> 9,15,9'-tricis-zeta-Carotene. Reaction R09654.
5. 9,15,9'-tricis-zeta-Carotene <=> 9,9'-dicis-zeta-Carotene. Reaction R09655.
6. 9,9'-dicis-zeta-Carotene <=> 7,9,9'-tricis-Neurosporene. Reaction R09656.
7. 7,9,9'-tricis-Neurosporene <=> 7,9,7',9'-tetracis-Lycopene. Reaction R09658.
8. 7,9,7',9'-tetracis-Lycopene <=> Lycopene. Reaction R07512.
9. From the product of step 2: 15-cis-Phytoene <=> all-trans-Phytofluene. 15-cis-Phytoene + Acceptor <=> all-trans-Phytofluene + Reduced acceptor (R09692, EC 1.3.99.28, 1.3.99.29, 1.3.99.31). Catalysed by phytoene desaturase: K5X80_03495, K5X80_13430.
10. all-trans-Phytofluene <=> all-trans-zeta-Carotene. all-trans-Phytofluene + Acceptor <=> all-trans-zeta-Carotene + Reduced acceptor (R04787, EC 1.3.99.28, 1.3.99.29, 1.3.99.31). Catalysed by phytoene desaturase: K5X80_03495, K5X80_13430.
11. all-trans-zeta-Carotene <=> all-trans-Neurosporene. all-trans-zeta-Carotene + Reduced acceptor + Oxygen <=> all-trans-Neurosporene + 2 H2O + Acceptor (R04798, EC 1.3.99.26, 1.3.99.28, 1.3.99.31). Catalysed by phytoene desaturase: K5X80_03495, K5X80_13430.
12. all-trans-Neurosporene <=> Lycopene. all-trans-Neurosporene + Reduced acceptor + Oxygen <=> Lycopene + Acceptor + 2 H2O (R04800, EC 1.3.99.26, 1.3.99.31). Catalysed by phytoene desaturase: K5X80_03495, K5X80_13430.

[Leucine biosynthesis, 2-oxoisovalerate => 2-oxoisocaproate (module M00432, complete in this genome)]
1. 3-Methyl-2-oxobutanoic acid + Acetyl-CoA <=> alpha-Isopropylmalate. alpha-Isopropylmalate + CoA <=> Acetyl-CoA + 3-Methyl-2-oxobutanoic acid + H2O (R01213, EC 2.3.3.13). Catalysed by 2-isopropylmalate synthase: leuA (K5X80_10930).
2. alpha-Isopropylmalate <=> (2R,3S)-3-Isopropylmalate. alpha-Isopropylmalate <=> 2-Isopropylmaleate + H2O (R03968, EC 4.2.1.33). Catalysed by 3-isopropylmalate/(R)-2-methylmalate dehydratase large subunit: leuC (K5X80_14000); 3-isopropylmalate/(R)-2-methylmalate dehydratase small subunit: leuD (K5X80_14010). Then: (2R,3S)-3-Isopropylmalate <=> 2-Isopropylmaleate + H2O (R04001, EC 4.2.1.33). Catalysed by 3-isopropylmalate/(R)-2-methylmalate dehydratase large subunit: leuC; 3-isopropylmalate/(R)-2-methylmalate dehydratase small subunit: leuD.
3. (2R,3S)-3-Isopropylmalate => 4-Methyl-2-oxopentanoate. (2R,3S)-3-Isopropylmalate + NAD+ <=> (2S)-2-Isopropyl-3-oxosuccinate + NADH + H+ (R04426, EC 1.1.1.85). Catalysed by 3-isopropylmalate dehydrogenase: leuB (K5X80_08070). Then: 4-Methyl-2-oxopentanoate + CO2 <=> (2S)-2-Isopropyl-3-oxosuccinate (R01652). Non-enzymatic.

[Phenylalanine biosynthesis, chorismate => phenylpyruvate => phenylalanine (module M00024, complete in this genome)]
1. Chorismate <=> Prephenate (R01715, EC 5.4.99.5). Catalysed by chorismate mutase: K5X80_11855.
2. Prephenate <=> Phenylpyruvate. Prephenate <=> Phenylpyruvate + H2O + CO2 (R01373, EC 4.2.1.51). Catalysed by prephenate dehydratase: K5X80_16510.
3. Phenylpyruvate <=> L-Phenylalanine. L-Phenylalanine + 2-Oxoglutarate <=> Phenylpyruvate + L-Glutamate (R00694, EC 2.6.1.1, 2.6.1.57, 2.6.1.9). Catalysed by aspartate aminotransferase: K5X80_03210; histidinol-phosphate aminotransferase: hisC; aromatic-amino-acid transaminase: K5X80_01700.

[Tyrosine biosynthesis, chorismate => arogenate => tyrosine (module M00040, complete in this genome)]
1. Chorismate <=> Prephenate. Reaction R01715 (K5X80_11855), as in step 1 of module M00024.
2. Prephenate <=> L-Arogenate. Oxaloacetate + L-Arogenate <=> L-Aspartate + Prephenate (R01731, EC 2.6.1.57). Catalysed by aromatic-amino-acid transaminase: K5X80_01700.
3. L-Arogenate <=> L-Tyrosine. L-Arogenate + NAD+ <=> L-Tyrosine + CO2 + NADH + H+ (R00732, EC 1.3.1.43). Catalysed by cyclohexadieny/prephenate dehydrogenase: K5X80_04875.

[Cysteine biosynthesis, serine => cysteine (module M00021, complete in this genome)]
1. L-Serine <=> O-Acetyl-L-serine. L-Serine + Acetyl-CoA <=> O-Acetyl-L-serine + CoA (R00586, EC 2.3.1.30). Catalysed by serine O-acetyltransferase: K5X80_06860.
2. O-Acetyl-L-serine + Hydrogen sulfide <=> L-Cysteine. O-Acetyl-L-serine + Hydrogen sulfide <=> L-Cysteine + Acetate (R00897, EC 2.5.1.47). Catalysed by cysteine synthase: cysK (K5X80_06960), cysK (K5X80_10490), K5X80_15195.

[Riboflavin biosynthesis, plants and bacteria, GTP => riboflavin/FMN/FAD (module M00125, partly present)]
1. GTP <=> 2,5-Diamino-6-(5-phospho-D-ribosylamino)pyrimidin-4(3H)-one. GTP + 4 H2O <=> Formate + 2,5-Diamino-6-(5-phospho-D-ribosylamino)pyrimidin-4(3H)-one + 2 Orthophosphate (R00425, EC 3.5.4.25). Catalysed by 3,4-dihydroxy 2-butanone 4-phosphate synthase / GTP cyclohydrolase II: ribB (K5X80_10750).
2. 2,5-Diamino-6-(5-phospho-D-ribosylamino)pyrimidin-4(3H)-one <=> 5-Amino-6-(5'-phosphoribosylamino)uracil. 2,5-Diamino-6-(5-phospho-D-ribosylamino)pyrimidin-4(3H)-one + H2O <=> 5-Amino-6-(5'-phosphoribosylamino)uracil + Ammonia (R03459, EC 3.5.4.26). Catalysed by diaminohydroxyphosphoribosylaminopyrimidine deaminase / 5-amino-6-(5-phosphoribosylamino)uracil reductase: ribD (K5X80_01685).
3. 5-Amino-6-(5'-phosphoribosylamino)uracil <=> 5-Amino-6-(5'-phospho-D-ribitylamino)uracil. 5-Amino-6-(5'-phospho-D-ribitylamino)uracil + NADP+ <=> 5-Amino-6-(5'-phosphoribosylamino)uracil + NADPH + H+ (R03458, EC 1.1.1.193). Catalysed by diaminohydroxyphosphoribosylaminopyrimidine deaminase / 5-amino-6-(5-phosphoribosylamino)uracil reductase: ribD.
4. 5-Amino-6-(5'-phospho-D-ribitylamino)uracil <=> 5-Amino-6-(1-D-ribitylamino)uracil. Reaction R07280.
5. New starting compound: D-Ribulose 5-phosphate <=> L-3,4-Dihydroxybutan-2-one 4-phosphate. D-Ribulose 5-phosphate <=> L-3,4-Dihydroxybutan-2-one 4-phosphate + Formate (R07281, EC 4.1.99.12). Catalysed by 3,4-dihydroxy 2-butanone 4-phosphate synthase / GTP cyclohydrolase II: ribB.
6. 5-Amino-6-(1-D-ribitylamino)uracil + L-3,4-Dihydroxybutan-2-one 4-phosphate <=> 6,7-Dimethyl-8-(D-ribityl)lumazine. 5-Amino-6-(1-D-ribitylamino)uracil + L-3,4-Dihydroxybutan-2-one 4-phosphate <=> 6,7-Dimethyl-8-(D-ribityl)lumazine + 2 H2O + Orthophosphate (R04457, EC 2.5.1.78). Catalysed by 6,7-dimethyl-8-ribityllumazine synthase: ribH (K5X80_10755).
7. 6,7-Dimethyl-8-(D-ribityl)lumazine <=> Riboflavin. 2 6,7-Dimethyl-8-(D-ribityl)lumazine <=> Riboflavin + 5-Amino-6-(1-D-ribitylamino)uracil (R00066, EC 2.5.1.9). Catalysed by riboflavin synthase: K5X80_00805, K5X80_01690.
8. Riboflavin <=> FMN. ATP + Riboflavin <=> ADP + FMN (R00549, EC 2.7.1.26). Catalysed by riboflavin kinase / FMN adenylyltransferase: K5X80_01930.
9. FMN <=> FAD. ATP + FMN <=> Diphosphate + FAD (R00161, EC 2.7.7.2). Catalysed by riboflavin kinase / FMN adenylyltransferase: K5X80_01930.

[C5 isoprenoid biosynthesis, non-mevalonate pathway (module M00096, partly present)]
1. D-Glyceraldehyde 3-phosphate + Pyruvate <=> 1-Deoxy-D-xylulose 5-phosphate. Pyruvate + D-Glyceraldehyde 3-phosphate <=> 1-Deoxy-D-xylulose 5-phosphate + CO2 (R05636, EC 2.2.1.7). Catalysed by 1-deoxy-D-xylulose-5-phosphate synthase: dxs (K5X80_02900).
2. 1-Deoxy-D-xylulose 5-phosphate <=> 2-C-Methyl-D-erythritol 4-phosphate. 2-C-Methyl-D-erythritol 4-phosphate + NADP+ <=> 1-Deoxy-D-xylulose 5-phosphate + NADPH + H+ (R05688, EC 1.1.1.267). Catalysed by 1-deoxy-D-xylulose-5-phosphate reductoisomerase: dxr (K5X80_11735).
3. 2-C-Methyl-D-erythritol 4-phosphate <=> 4-(Cytidine 5'-diphospho)-2-C-methyl-D-erythritol. 2-C-Methyl-D-erythritol 4-phosphate + CTP <=> 4-(Cytidine 5'-diphospho)-2-C-methyl-D-erythritol + Diphosphate (R05633, EC 2.7.7.60). Catalysed by 2-C-methyl-D-erythritol 4-phosphate cytidylyltransferase / 2-C-methyl-D-erythritol 2,4-cyclodiphosphate synthase: K5X80_10115.
4. 4-(Cytidine 5'-diphospho)-2-C-methyl-D-erythritol <=> 2-Phospho-4-(cytidine 5'-diphospho)-2-C-methyl-D-erythritol. 4-(Cytidine 5'-diphospho)-2-C-methyl-D-erythritol + ATP <=> 2-Phospho-4-(cytidine 5'-diphospho)-2-C-methyl-D-erythritol + ADP (R05634, EC 2.7.1.148). Catalysed by 4-diphosphocytidyl-2-C-methyl-D-erythritol kinase: K5X80_09480.
5. 2-Phospho-4-(cytidine 5'-diphospho)-2-C-methyl-D-erythritol <=> 2-C-Methyl-D-erythritol 2,4-cyclodiphosphate. 2-Phospho-4-(cytidine 5'-diphospho)-2-C-methyl-D-erythritol <=> 2-C-Methyl-D-erythritol 2,4-cyclodiphosphate + CMP (R05637, EC 4.6.1.12). Catalysed by 2-C-methyl-D-erythritol 4-phosphate cytidylyltransferase / 2-C-methyl-D-erythritol 2,4-cyclodiphosphate synthase: K5X80_10115.
6. 2-C-Methyl-D-erythritol 2,4-cyclodiphosphate <=> 1-Hydroxy-2-methyl-2-butenyl 4-diphosphate. 2-C-Methyl-D-erythritol 2,4-cyclodiphosphate + 2 Reduced ferredoxin <=> 1-Hydroxy-2-methyl-2-butenyl 4-diphosphate + H2O + 2 Oxidized ferredoxin (R08689, EC 1.17.7.1). Catalysed by (E)-4-hydroxy-3-methylbut-2-enyl-diphosphate synthase: ispG (K5X80_16555). Alternatively: 1-Hydroxy-2-methyl-2-butenyl 4-diphosphate + H2O + Oxidized flavodoxin <=> 2-C-Methyl-D-erythritol 2,4-cyclodiphosphate + Reduced flavodoxin (R10859, EC 1.17.7.3). Catalysed by (E)-4-hydroxy-3-methylbut-2-enyl-diphosphate synthase: ispG.
7. 1-Hydroxy-2-methyl-2-butenyl 4-diphosphate <=> Isopentenyl diphosphate. 1-Hydroxy-2-methyl-2-butenyl 4-diphosphate + 2 Reduced ferredoxin + 2 H+ <=> Isopentenyl diphosphate + 2 Oxidized ferredoxin + H2O (R05884, EC 1.17.7.4). Catalysed by 4-hydroxy-3-methylbut-2-en-1-yl diphosphate reductase: ispH (K5X80_15345).
8. Isopentenyl diphosphate <=> Dimethylallyl diphosphate. Reaction R01123.

[Lysine biosynthesis, DAP aminotransferase pathway, aspartate => lysine (module M00527, partly present)]
1. L-Aspartate <=> 4-Phospho-L-aspartate. Reaction R00480 (K5X80_06320), as in step 1 of module M00018.
2. 4-Phospho-L-aspartate <=> L-Aspartate 4-semialdehyde. Reaction R02291 (K5X80_09195), as in step 2 of module M00018.
3. L-Aspartate 4-semialdehyde <=> (2S,4S)-4-Hydroxy-2,3,4,5-tetrahydrodipicolinate. L-Aspartate 4-semialdehyde + Pyruvate <=> (2S,4S)-4-Hydroxy-2,3,4,5-tetrahydrodipicolinate + H2O (R10147, EC 4.3.3.7). Catalysed by 4-hydroxy-tetrahydrodipicolinate synthase: dapA (K5X80_08445).
4. (2S,4S)-4-Hydroxy-2,3,4,5-tetrahydrodipicolinate <=> 2,3,4,5-Tetrahydrodipicolinate. 2,3,4,5-Tetrahydrodipicolinate + NAD+ + H2O <=> (2S,4S)-4-Hydroxy-2,3,4,5-tetrahydrodipicolinate + NADH + H+ (R04198, EC 1.17.1.8). Catalysed by 4-hydroxy-tetrahydrodipicolinate reductase: dapB (K5X80_00020). Alternatively: 2,3,4,5-Tetrahydrodipicolinate + NADP+ + H2O <=> (2S,4S)-4-Hydroxy-2,3,4,5-tetrahydrodipicolinate + NADPH + H+ (R04199, EC 1.17.1.8). Catalysed by 4-hydroxy-tetrahydrodipicolinate reductase: dapB.
5. 2,3,4,5-Tetrahydrodipicolinate <=> LL-2,6-Diaminoheptanedioate. Reaction R07613.
6. LL-2,6-Diaminoheptanedioate <=> meso-2,6-Diaminoheptanedioate (R02735, EC 5.1.1.7). Catalysed by diaminopimelate epimerase: dapF (K5X80_11635).
7. meso-2,6-Diaminoheptanedioate <=> L-Lysine. meso-2,6-Diaminoheptanedioate <=> L-Lysine + CO2 (R00451, EC 4.1.1.20). Catalysed by diaminopimelate decarboxylase: K5X80_09535, lysA (K5X80_12200).

[Heme biosynthesis, plants and bacteria, glutamate => heme (module M00121, partly present)]
1. L-Glutamate <=> L-Glutamyl-tRNA(Glu). tRNA(Glu) + L-Glutamate + ATP <=> L-Glutamyl-tRNA(Glu) + Diphosphate + AMP (R05578, EC 6.1.1.17). Catalysed by glutamyl-tRNA synthetase: gltX (K5X80_06250), gltX (K5X80_09795).
2. L-Glutamyl-tRNA(Glu) <=> (S)-4-Amino-5-oxopentanoate. Reaction R04109.
3. (S)-4-Amino-5-oxopentanoate <=> 5-Aminolevulinate. Reaction R02272.
4. 5-Aminolevulinate <=> Porphobilinogen. 2 5-Aminolevulinate <=> Porphobilinogen + 2 H2O (R00036, EC 4.2.1.24). Catalysed by porphobilinogen synthase: hemB (K5X80_02185).
5. Porphobilinogen <=> Hydroxymethylbilane. 4 Porphobilinogen + H2O <=> Hydroxymethylbilane + 4 Ammonia (R00084, EC 2.5.1.61). Catalysed by hydroxymethylbilane synthase: hemC (K5X80_12325).
6. Hydroxymethylbilane <=> Uroporphyrinogen III. Reaction R03165.
7. Uroporphyrinogen III <=> Coproporphyrinogen III. Uroporphyrinogen III <=> Coproporphyrinogen III + 4 CO2 (R03197, EC 4.1.1.37). Catalysed by uroporphyrinogen decarboxylase: hemE (K5X80_02305).
8. Coproporphyrinogen III <=> Protoporphyrinogen IX. Coproporphyrinogen III + Oxygen <=> Protoporphyrinogen IX + 2 CO2 + 2 H2O (R03220, EC 1.3.3.3). Catalysed by coproporphyrinogen III oxidase: hemF (K5X80_03705). Alternatively: Coproporphyrinogen III + 2 S-Adenosyl-L-methionine <=> Protoporphyrinogen IX + 2 CO2 + 2 L-Methionine + 2 5'-Deoxyadenosine (R06895, EC 1.3.98.3). Catalysed by oxygen-independent coproporphyrinogen III oxidase: K5X80_06720.
9. Protoporphyrinogen IX => Protoporphyrin. Reaction R03222 or R09489 or R12605.
10. Protoporphyrin <=> Heme. Protoporphyrin + Fe2+ <=> Heme + 2 H+ (R00310, EC 4.98.1.1). Catalysed by protoporphyrin/coproporphyrin ferrochelatase: hemH (K5X80_04945).

[Ubiquinone biosynthesis, prokaryotes, chorismate (+ polyprenyl-PP) => ubiquinol (module M00117, partly present)]
1. Chorismate <=> 4-Hydroxybenzoate. Reaction R01302.
2. 4-Hydroxybenzoate + all-trans-Polyprenyl diphosphate <=> 4-Hydroxy-3-polyprenylbenzoate. all-trans-Polyprenyl diphosphate + 4-Hydroxybenzoate <=> 4-Hydroxy-3-polyprenylbenzoate + Diphosphate (R05000, EC 2.5.1.39). Catalysed by 4-hydroxybenzoate polyprenyltransferase: ubiA (K5X80_11990).
3. 4-Hydroxy-3-polyprenylbenzoate <=> 2-Polyprenylphenol. Reaction R04985.
4. 2-Polyprenylphenol <=> 2-Polyprenyl-6-hydroxyphenol. Reaction R08768.
5. 2-Polyprenyl-6-hydroxyphenol <=> 2-Polyprenyl-6-methoxyphenol. 2-Polyprenyl-6-hydroxyphenol + S-Adenosyl-L-methionine <=> 2-Polyprenyl-6-methoxyphenol + S-Adenosyl-L-homocysteine (R08769, EC 2.1.1.222). Catalysed by 2-polyprenyl-6-hydroxyphenyl methylase / 3-demethylubiquinone-9 3-methyltransferase: ubiG (K5X80_06315).
6. 2-Polyprenyl-6-methoxyphenol <=> 2-Methoxy-6-all-trans-polyprenyl-1,4-benzoquinol. Reaction R12658.
7. 2-Methoxy-6-all-trans-polyprenyl-1,4-benzoquinol <=> 5-Methoxy-2-methyl-3-(all-trans-polyprenyl)benzene-1,4-diol. S-Adenosyl-L-methionine + 2-Methoxy-6-all-trans-polyprenyl-1,4-benzoquinol <=> S-Adenosyl-L-homocysteine + 5-Methoxy-2-methyl-3-(all-trans-polyprenyl)benzene-1,4-diol (R09737, EC 2.1.1.201). Catalysed by demethylmenaquinone methyltransferase / 2-methoxy-6-polyprenyl-1,4-benzoquinol methylase: K5X80_16725.
8. 5-Methoxy-2-methyl-3-(all-trans-polyprenyl)benzene-1,4-diol <=> 3-Demethylubiquinol. 5-Methoxy-2-methyl-3-(all-trans-polyprenyl)benzene-1,4-diol + Reduced acceptor + Oxygen <=> 3-Demethylubiquinol + Acceptor + H2O (R12067, EC 1.14.99.60). Catalysed by 3-demethoxyubiquinol 3-hydroxylase: K5X80_02070.
9. 3-Demethylubiquinol <=> Ubiquinol. S-Adenosyl-L-methionine + 3-Demethylubiquinol <=> S-Adenosyl-L-homocysteine + Ubiquinol (R12657, EC 2.1.1.64). Catalysed by 2-polyprenyl-6-hydroxyphenyl methylase / 3-demethylubiquinone-9 3-methyltransferase: ubiG.

[Ornithine-ammonia cycle (module M00978, partly present)]
1. Ammonia <=> L-Glutamine. ATP + L-Glutamate + Ammonia <=> ADP + Orthophosphate + L-Glutamine (R00253, EC 6.3.1.2). Catalysed by glutamine synthetase: glnA (K5X80_15255).
2. L-Glutamine <=> Carbamoyl phosphate. 2 ATP + L-Glutamine + HCO3- + H2O <=> 2 ADP + Orthophosphate + L-Glutamate + Carbamoyl phosphate (R00575, EC 6.3.5.5). Catalysed by carbamoyl-phosphate synthase large subunit: carB (K5X80_10795); carbamoyl-phosphate synthase small subunit: carA (K5X80_10800).
3. Carbamoyl phosphate <=> L-Citrulline. Carbamoyl phosphate + L-Ornithine <=> Orthophosphate + L-Citrulline (R01398, EC 2.1.3.3). Catalysed by ornithine carbamoyltransferase: argF (K5X80_00490).
4. L-Citrulline <=> N-(L-Arginino)succinate. ATP + L-Citrulline + L-Aspartate <=> AMP + Diphosphate + N-(L-Arginino)succinate (R01954, EC 6.3.4.5). Catalysed by argininosuccinate synthase: K5X80_08385.
5. N-(L-Arginino)succinate <=> L-Arginine. N-(L-Arginino)succinate <=> Fumarate + L-Arginine (R01086, EC 4.3.2.1). Catalysed by argininosuccinate lyase: argH (K5X80_12210).
6. L-Arginine <=> CO2 + Ammonia. Reaction R13308.

[Pantothenate biosynthesis, valine/L-aspartate => pantothenate (module M00119, partly present)]
1. L-Valine <=> 3-Methyl-2-oxobutanoic acid. Reaction R01214 (K5X80_08035), as in step 5 of module M00019.
2. 3-Methyl-2-oxobutanoic acid <=> 2-Dehydropantoate. 5,10-Methylenetetrahydrofolate + 3-Methyl-2-oxobutanoic acid + H2O <=> Tetrahydrofolate + 2-Dehydropantoate (R01226, EC 2.1.2.11). Catalysed by 3-methyl-2-oxobutanoate hydroxymethyltransferase: panB (K5X80_11115).
3. 2-Dehydropantoate <=> (R)-Pantoate. Reaction R02472.
4. New starting compound: L-Aspartate <=> beta-Alanine. Reaction R00489.
5. (R)-Pantoate + beta-Alanine <=> Pantothenate. ATP + (R)-Pantoate + beta-Alanine <=> AMP + Diphosphate + Pantothenate (R02473, EC 6.3.2.1). Catalysed by pantoate--beta-alanine ligase: panC (K5X80_01850).

[C10-C20 isoprenoid biosynthesis, bacteria (module M00364, partly present)]
1. Dimethylallyl diphosphate + Isopentenyl diphosphate <=> Geranyl diphosphate. Dimethylallyl diphosphate + Isopentenyl diphosphate <=> Diphosphate + Geranyl diphosphate (R01658, EC 2.5.1.1). Catalysed by farnesyl diphosphate synthase: K5X80_10885.
2. Geranyl diphosphate + Isopentenyl diphosphate <=> trans,trans-Farnesyl diphosphate. Geranyl diphosphate + Isopentenyl diphosphate <=> Diphosphate + trans,trans-Farnesyl diphosphate (R02003, EC 2.5.1.10). Catalysed by farnesyl diphosphate synthase: K5X80_10885.
3. trans,trans-Farnesyl diphosphate + Isopentenyl diphosphate <=> Geranylgeranyl diphosphate. Reaction R02061.

[Zeaxanthin biosynthesis, lycopene => beta-carotene => zeaxanthin (module M01045, partly present)]
1. Lycopene <=> gamma-Carotene. Reaction R05341.
2. gamma-Carotene <=> beta-Carotene. Reaction R03824.
3. beta-Carotene <=> beta-Cryptoxanthin. beta-Carotene + 2 Reduced ferredoxin + H+ + Oxygen <=> beta-Cryptoxanthin + 2 Oxidized ferredoxin + H2O (R07558, EC 1.14.15.24). Catalysed by beta-carotene 3-hydroxylase: K5X80_13435.
4. beta-Cryptoxanthin <=> Zeaxanthin. beta-Cryptoxanthin + 2 Reduced ferredoxin + H+ + Oxygen <=> Zeaxanthin + 2 Oxidized ferredoxin + H2O (R07559, EC 1.14.15.24). Catalysed by beta-carotene 3-hydroxylase: K5X80_13435.

[Further reactions]
- Obtusifoliol <=> 4alpha-Methyl-5alpha-ergosta-8,14,24(28)-trien-3beta-ol. Obtusifoliol + 3 [Reduced NADPH---hemoprotein reductase] + 3 Oxygen <=> 4alpha-Methyl-5alpha-ergosta-8,14,24(28)-trien-3beta-ol + Formate + 3 [Oxidized NADPH---hemoprotein reductase] + 4 H2O (R05731, EC 1.14.14.154). Catalysed by sterol 14alpha-demethylase: K5X80_02775.
- Lanosterol <=> 4,4-Dimethyl-5alpha-cholesta-8,14,24-trien-3beta-ol. Lanosterol + 3 [Reduced NADPH---hemoprotein reductase] + 3 Oxygen <=> 4,4-Dimethyl-5alpha-cholesta-8,14,24-trien-3beta-ol + Formate + 3 [Oxidized NADPH---hemoprotein reductase] + 4 H2O (R05640, EC 1.14.14.154). Catalysed by sterol 14alpha-demethylase: K5X80_02775.
- Acetyl-CoA <=> Acetoacetyl-CoA. 2 Acetyl-CoA <=> CoA + Acetoacetyl-CoA (R00238, EC 2.3.1.9). Catalysed by acetyl-CoA C-acetyltransferase: bktB (K5X80_02805), K5X80_09665, bktB (K5X80_12845), K5X80_14625, K5X80_14665, K5X80_14845.
- 2-Phosphoglycolate <=> Glycolate. 2-Phosphoglycolate + H2O <=> Glycolate + Orthophosphate (R01334, EC 3.1.3.18). Catalysed by phosphoglycolate phosphatase: K5X80_06885, K5X80_15455.
- Glycolate + Oxygen <=> Glyoxylate + Hydrogen peroxide (R00475, EC 1.1.3.15). Catalysed by glycolate dehydrogenase FAD-linked subunit: K5X80_13180; glycolate dehydrogenase FAD-binding subunit: K5X80_13175; glycolate dehydrogenase iron-sulfur subunit: glcF (K5X80_13170).
- Hydrogen peroxide <=> Oxygen. 2 Hydrogen peroxide <=> Oxygen + 2 H2O (R00009, EC 1.11.1.6). Catalysed by catalase: K5X80_04110, K5X80_06340.
- Glycine <=> L-Serine. 5,10-Methylenetetrahydrofolate + Glycine + H2O <=> Tetrahydrofolate + L-Serine (R00945, EC 2.1.2.1). Catalysed by glycine hydroxymethyltransferase: K5X80_10825.
- Hydroxypyruvate <=> D-Glycerate. D-Glycerate + NAD+ <=> Hydroxypyruvate + NADH + H+ (R01388, EC 1.1.1.26). Catalysed by glyoxylate reductase: K5X80_09655.
- D-Glycerate <=> 3-Phospho-D-glycerate. ATP + D-Glycerate <=> ADP + 3-Phospho-D-glycerate (R01514, EC 2.7.1.31). Catalysed by D-glycerate 3-kinase: K5X80_01085.
- Glycine <=> Ammonia. Glycine + Tetrahydrofolate + NAD+ <=> 5,10-Methylenetetrahydrofolate + Ammonia + CO2 + NADH + H+ (R01221, EC 1.4.1.27). Catalysed by glycine cleavage system P protein (glycine dehydrogenase) subunit 1: gcvPA (K5X80_00645); glycine cleavage system P protein (glycine dehydrogenase) subunit 2: gcvPB (K5X80_00640); dihydrolipoyl dehydrogenase: lpdA (K5X80_08295), lpdA (K5X80_10295), lpdA (K5X80_12850); glycine cleavage system T protein (aminomethyltransferase): gcvT (K5X80_00655); glycine cleavage system H protein: gcvH (K5X80_00650).
- Demethylmenaquinol <=> Menaquinol. Demethylmenaquinol + S-Adenosyl-L-methionine <=> Menaquinol + S-Adenosyl-L-homocysteine (R09736, EC 2.1.1.163). Catalysed by demethylmenaquinone methyltransferase / 2-methoxy-6-polyprenyl-1,4-benzoquinol methylase: K5X80_16725.
- D-Fructose 6-phosphate <=> D-Mannose 6-phosphate. D-Mannose 6-phosphate <=> D-Fructose 6-phosphate (R00772, EC 5.3.1.8). Catalysed by mannose-1-phosphate guanylyltransferase / mannose-6-phosphate isomerase: K5X80_01230.
- D-Mannose 6-phosphate <=> D-Mannose 1-phosphate (R01818, EC 5.4.2.8). Catalysed by phosphomannomutase: K5X80_01235, K5X80_01835.
- D-Mannose 1-phosphate <=> GDP-mannose. GTP + D-Mannose 1-phosphate <=> Diphosphate + GDP-mannose (R00885, EC 2.7.7.13). Catalysed by mannose-1-phosphate guanylyltransferase / mannose-6-phosphate isomerase: K5X80_01230.
- Glycine <=> 5-Aminolevulinate. Succinyl-CoA + Glycine <=> 5-Aminolevulinate + CoA + CO2 (R00830, EC 2.3.1.37). Catalysed by 5-aminolevulinate synthase: hemA (K5X80_11515).
- Uroporphyrinogen III <=> Precorrin 2. 2 S-Adenosyl-L-methionine + Uroporphyrinogen III <=> 2 S-Adenosyl-L-homocysteine + Precorrin 2 (R03194, EC 2.1.1.107). Catalysed by uroporphyrin-III C-methyltransferase: cobA (K5X80_15025).
- Anthraniloyl-CoA <=> 2-Methylquinolin-4-ol. Anthraniloyl-CoA + 2 Malonyl-CoA <=> 2-Methylquinolin-4-ol + 3 CO2 + 3 CoA (R12049, EC 2.3.1.-). Catalysed by acyl carrier protein: K5X80_00400, K5X80_11595.
- Indoleglycerol phosphate <=> Indole. Indoleglycerol phosphate <=> Indole + D-Glyceraldehyde 3-phosphate (R02340, EC 4.2.1.20). Catalysed by tryptophan synthase alpha chain: trpA; tryptophan synthase beta chain: trpB.
- L-Methionine <=> S-Adenosyl-L-methionine. Orthophosphate + Diphosphate + S-Adenosyl-L-methionine <=> ATP + L-Methionine + H2O (R00177, EC 2.5.1.6). Catalysed by S-adenosylmethionine synthetase: metK (K5X80_06125).
- dTDP-glucose <=> dTDP-4-oxo-6-deoxy-D-glucose. dTDP-glucose <=> dTDP-4-oxo-6-deoxy-D-glucose + H2O (R06513, EC 4.2.1.46). Catalysed by dTDP-glucose 4,6-dehydratase: K5X80_07000.
- alpha-Carotene <=> Zeinoxanthin. alpha-Carotene + 2 Reduced ferredoxin + H+ + Oxygen <=> Zeinoxanthin + 2 Oxidized ferredoxin + H2O (R07530, EC 1.14.15.24). Catalysed by beta-carotene 3-hydroxylase: K5X80_13435.
